Aminopropylcadaverine Biosynthesis (SMP0470151)

Organism: Pseudomonas fluorescens Pf0-1
Category: Metabolite Pathway / Metabolic
Propagated by homology from SMP0002053

Description:
Aminopropylcadaverine, a polyamine, is the final product of aminopropylcadaverine biosynthesis pathway. Polyamines are involved in protein synthesis, DNA and RNA related processes, as well as the facilitation of cell stress resistance and membrane integrity; therefore polyamines are essential for cell growth. In this pathway, L-lysine is produced by lysine biosynthesis, then lysine decarboxylase will convert L-lysine into cadaverine. In the final step, spermidine synthase will catalyze cadaverine and decarboxy-SAM to aminopropylcadaverine as well as 5'-Methylthioadenosine.